AGORA2 Streptococcus pneumoniae PNI0002: Urea cycle
Organism: Streptococcus pneumoniae PNI0002
4 reactions and 2 genes.

- L-Glutamate 5-semialdehyde => 1-Pyrroline-5-carboxylate + Water + proton in the cytosol. L-Glutamate 5-Semialdehyde Dehydratase (Spontaneous), no gene assigned.
- Carbamoyl phosphate + Ornithine <=> L-citrulline + proton + hydrogenphosphate in the cytosol. ornithine carbamoyltransferase (EC 2.1.3.3), encoded by 1159087.3.1828_21.peg.
- proton + Ornithine => Carbon dioxide + Putrescine in the cytosol. Ornithine Decarboxylase (EC 4.1.1.17), no gene assigned.
- S-Adenosylmethioninamine + Putrescine => 5-Methylthioadenosine + proton + Spermidine in the cytosol. Spermidine Synthase (EC 2.5.1.16), encoded by PNI0002_RS13910.

Genes: 1159087.3.1828_21.peg, PNI0002_RS13910